SRR9220356.asm1 (Gibbons-Lab/2021_microbiome_course_data): Transport, Outer Membrane Porin (part 2 of 2)
Organism: an organism or community that the file does not name
286 reactions and 13 genes.
The model file names no subsystems; reactions are grouped by the subsystem or pathway that their identifiers have in BiGG, VMH, KEGG or MetaCyc, so a group may be only a fragment of its pathway.

142. Glyceraldehyde transport via diffusion (extracellular to periplasm)
   D-Glyceraldehyde [extracellular space] <-> D-Glyceraldehyde [periplasm]
   Genes: k141_115_224 or k141_57_155 or k141_68_18 or k141_98_395 or k141_98_994

143. Glycine betaine transport via diffusion (extracellular to periplasm)
   Glycine betaine [extracellular space] <-> Glycine betaine [periplasm]
   Genes: k141_115_224 or k141_57_155 or k141_68_18 or k141_98_395 or k141_98_994

144. Glycerol-2-phosphate transport via diffusion (extracellular to periplasm)
   Glycerol 2-phosphate [extracellular space] <-> Glycerol 2-phosphate [periplasm]
   Genes: k141_115_224 or k141_57_155 or k141_68_18 or k141_98_395 or k141_98_994

145. Glycerol-3-phosphate transport via diffusion (extracellular to periplasm)
   Glycerol 3-phosphate [extracellular space] <-> Glycerol 3-phosphate [periplasm]
   Genes: k141_115_224 or k141_57_155 or k141_68_18 or k141_98_395 or k141_98_994

146. D-glycerate transport via diffusion (extracellular to periplasm)
   (R)-Glycerate [extracellular space] <-> (R)-Glycerate [periplasm]
   Genes: k141_115_224 or k141_57_155 or k141_68_18 or k141_98_395 or k141_98_994

147. Glycolate transport via diffusion (extracellular to periplasm)
   Glycolate [extracellular space] <-> Glycolate [periplasm]
   Genes: k141_115_224 or k141_57_155 or k141_68_18 or k141_98_395 or k141_98_994

148. Glycerol transport via diffusion (extracellular to periplasm)
   Glycerol [extracellular space] <-> Glycerol [periplasm]
   Genes: k141_115_224 or k141_57_155 or k141_68_18 or k141_98_395 or k141_98_994

149. Glycine transport via diffusion (extracellular to periplasm)
   Glycine [extracellular space] <-> Glycine [periplasm]
   Genes: k141_115_224 or k141_57_155 or k141_68_18 or k141_98_395 or k141_98_994

150. GMP transport via diffusion (extracellular to periplasm)
   GMP [extracellular space] <-> GMP [periplasm]
   Genes: k141_115_224 or k141_57_155 or k141_68_18 or k141_98_395 or k141_98_994

151. Guanosine transport via diffusion (extracellular to periplasm)
   Guanosine [extracellular space] <-> Guanosine [periplasm]
   Genes: k141_115_224 or k141_57_155 or k141_68_18 or k141_98_395 or k141_98_994

152. Glutathione transport via diffusion (extracellular to periplasm)
   Reduced glutathione [extracellular space] <-> Reduced glutathione [periplasm]
   Genes: k141_115_224 or k141_57_155 or k141_68_18 or k141_98_395 or k141_98_994

153. GTP transport via diffusion (extracellular to periplasm)
   GTP [extracellular space] <-> GTP [periplasm]
   Genes: k141_115_224 or k141_57_155 or k141_68_18 or k141_98_395 or k141_98_994

154. Hydrogen peroxide transport via diffusion (external)
   Hydrogen peroxide [extracellular space] <-> Hydrogen peroxide [periplasm]
   Genes: k141_115_224 or k141_57_155 or k141_68_18 or k141_98_395 or k141_98_994 (can also be spontaneous)

155. H2O transport via diffusion (extracellular to periplasm)
   H2O [extracellular space] <-> H2O [periplasm]
   Genes: k141_115_224 or k141_57_155 or k141_68_18 or k141_98_395 or k141_98_473 or k141_98_966 or k141_98_994 (can also be spontaneous)

156. H2s transport via diffusion (extracellular to periplasm)
   Hydrogen sulfide [extracellular space] <-> Hydrogen sulfide [periplasm]
   Genes: k141_115_224 or k141_57_155 or k141_68_18 or k141_98_395 or k141_98_994

157. Hydrogen transport via diffusion (extracellular to periplasm)
   Hydrogen [extracellular space] <-> Hydrogen [periplasm]
   Genes: k141_115_224 or k141_57_155 or k141_68_18 or k141_98_395 or k141_98_994 or (k141_55_73 and k141_98_488)

158. 3-hydroxycinnamic acid transport via diffusion (extracellular to periplasm)
   3-hydroxycinnamic acid [extracellular space] <-> 3-hydroxycinnamic acid [periplasm]
   Genes: k141_115_224 or k141_57_155 or k141_68_18 or k141_98_395 or k141_98_994

159. Mercury (Hg+2) transport via diffusion (extracellular to periplasm)
   Mercury charged 2 [extracellular space] <-> Mercury charged 2 [periplasm]
   Genes: k141_115_224 or k141_57_155 or k141_68_18 or k141_98_395 or k141_98_994

160. L-histidine transport via diffusion (extracellular to periplasm)
   L-Histidine [extracellular space] <-> L-Histidine [periplasm]
   Genes: k141_115_224 or k141_57_155 or k141_68_18 or k141_98_395 or k141_98_994

161. L-homoserine transport via diffusion (extracellular to periplasm)
   L-Homoserine [extracellular space] <-> L-Homoserine [periplasm]
   Genes: k141_115_224 or k141_57_155 or k141_68_18 or k141_98_395 or k141_98_994

162. 3-(3-hydroxyphenyl)propionate transport via diffusion (extracellular to periplasm)
   3-(3-hydroxy-phenyl)propionate [extracellular space] <-> 3-(3-hydroxy-phenyl)propionate [periplasm]
   Genes: k141_115_224 or k141_57_155 or k141_68_18 or k141_98_395 or k141_98_994

163. Hexanoate transport via diffusion (extracellular to periplasm)
   Hexanoate (n-C6:0) [extracellular space] <-> Hexanoate (n-C6:0) [periplasm]
   Genes: k141_115_224 or k141_57_155 or k141_68_18 or k141_98_395 or k141_98_994

164. Hypoxanthine transport via diffusion (extracellular to periplasm)
   Hypoxanthine [extracellular space] <-> Hypoxanthine [periplasm]
   Genes: k141_115_224 or k141_57_155 or k141_68_18 or k141_98_395 or k141_98_994

165. Proton transport via diffusion (extracellular to periplasm)
   H+ [extracellular space] <-> H+ [periplasm]
   Genes: k141_115_224 or k141_57_155 or k141_68_18 or k141_98_395 or k141_98_994

166. Citrate transport via diffusion extracellular to periplasm
   Isocitrate [extracellular space] <-> Isocitrate [periplasm]
   Genes: k141_115_224 or k141_68_18 or k141_98_395 or k141_98_994

167. L-idonate transport via diffusion (extracellular to periplasm)
   L-Idonate [extracellular space] <-> L-Idonate [periplasm]
   Genes: k141_115_224 or k141_57_155 or k141_68_18 or k141_98_395 or k141_98_994

168. L-isoleucine transport via diffusion (extracellular to periplasm)
   L-Isoleucine [extracellular space] <-> L-Isoleucine [periplasm]
   Genes: k141_115_224 or k141_57_155 or k141_68_18 or k141_98_395 or k141_98_994

169. IMP transport via diffusion (extracellular to periplasm)
   IMP [extracellular space] <-> IMP [periplasm]
   Genes: k141_115_224 or k141_57_155 or k141_68_18 or k141_98_395 or k141_98_994

170. Indole transport via diffusion (extracellular to periplasm)
   Indole [extracellular space] <-> Indole [periplasm]
   Genes: k141_115_224 or k141_57_155 or k141_68_18 or k141_98_395 or k141_98_994

171. Inositol transport via diffusion (extracellular to periplasm)
   Myo-Inositol [extracellular space] <-> Myo-Inositol [periplasm]
   Genes: k141_115_224 or k141_57_155 or k141_68_18 or k141_98_395 or k141_98_994

172. Isethionate transport via diffusion (extracellular to periplasm)
   Isethionic acid [extracellular space] <-> Isethionic acid [periplasm]
   Genes: k141_115_224 or k141_57_155 or k141_68_18 or k141_98_395 or k141_98_994

173. Potassium transport via diffusion (extracellular to periplasm)
   Potassium [extracellular space] <-> Potassium [periplasm]
   Genes: k141_115_224 or k141_57_155 or k141_68_18 or k141_98_395 or k141_98_994

174. L-alanyl-D-glutamate transport via diffusion (extracellular to periplasm)
   L-alanine-D-glutamate [extracellular space] <-> L-alanine-D-glutamate [periplasm]
   Genes: k141_115_224 or k141_68_18 or k141_98_395 or k141_98_994

175. L-alanyl-L-glutamate transport via diffusion (extracellular to periplasm)
   L-alanine-L-glutamate [extracellular space] <-> L-alanine-L-glutamate [periplasm]
   Genes: k141_115_224 or k141_68_18 or k141_98_395 or k141_98_994

176. Lactose transport via diffusion (extracellular to periplasm)
   Lactose [extracellular space] <-> Lactose [periplasm]
   Genes: k141_115_224 or k141_57_155 or k141_68_18 or k141_98_395 or k141_98_994

177. L-leucine transport via diffusion (extracellular to periplasm)
   L-Leucine [extracellular space] <-> L-Leucine [periplasm]
   Genes: k141_115_224 or k141_57_155 or k141_68_18 or k141_98_395 or k141_98_994

178. Lipoate transport via diffusion (extracellular to periplasm)
   Lipoate [extracellular space] <-> Lipoate [periplasm]
   Genes: k141_115_224 or k141_68_18 or k141_98_395 or k141_98_994

179. L-lysine transport via diffusion (extracellular to periplasm)
   L-Lysine [extracellular space] <-> L-Lysine [periplasm]
   Genes: k141_115_224 or k141_57_155 or k141_68_18 or k141_98_395 or k141_98_994

180. L-Lyxose transport via diffusion (extracellular to periplasm)
   L-Lyxose [extracellular space] <-> L-Lyxose [periplasm]
   Genes: k141_115_224 or k141_57_155 or k141_68_18 or k141_98_395 or k141_98_994

181. L-lactate transport via diffusion (extracellular to periplasm)
   L-Lactate [extracellular space] <-> L-Lactate [periplasm]
   Genes: k141_115_224 or k141_57_155 or k141_68_18 or k141_98_395 or k141_98_994

182. D-Malate transport via diffusion (extracellular to periplasm)
   D-Malate [extracellular space] <-> D-Malate [periplasm]
   Genes: k141_115_224 or k141_57_155 or k141_68_18 or k141_98_395 or k141_98_994

183. Malate transport via diffusion (extracellular to periplasm)
   L-Malate [extracellular space] <-> L-Malate [periplasm]
   Genes: k141_115_224 or k141_57_155 or k141_68_18 or k141_98_395 or k141_98_994

184. Mannose 6-phosphate transport via diffusion (extracellular to periplasm)
   D-Mannose 6-phosphate [extracellular space] <-> D-Mannose 6-phosphate [periplasm]
   Genes: k141_115_224 or k141_57_155 or k141_68_18 or k141_98_395 or k141_98_994

185. 2-O-alpha-mannosyl-D-glycerate transport via diffusion (extracellular to periplasm)
   2(alpha-D-Mannosyl)-D-glycerate [extracellular space] <-> 2(alpha-D-Mannosyl)-D-glycerate [periplasm]
   Genes: k141_115_224 or k141_57_155 or k141_68_18 or k141_98_395 or k141_98_994

186. D-mannose transport via diffusion (extracellular to periplasm)
   D-Mannose [extracellular space] <-> D-Mannose [periplasm]
   Genes: k141_115_224 or k141_57_155 or k141_68_18 or k141_98_395 or k141_98_994

187. Melibiose transport via diffusion (extracellular to periplasm)
   Melibiose [extracellular space] <-> Melibiose [periplasm]
   Genes: k141_115_224 or k141_57_155 or k141_68_18 or k141_98_395 or k141_98_994

188. Methanol transport via diffusion (extracellular to periplasm)
   Methanol [extracellular space] <-> Methanol [periplasm]
   Genes: k141_115_224 or k141_68_18 or k141_98_395 or k141_98_994 (can also be spontaneous)

189. D-methionine transport via diffusion (extracellular to periplasm)
   D-Methionine [extracellular space] <-> D-Methionine [periplasm]
   Genes: k141_115_224 or k141_57_155 or k141_68_18 or k141_98_395 or k141_98_994

190. L-methionine S-oxide diffusion (extracellular)
   L-Methionine Sulfoxide [extracellular space] <-> L-Methionine Sulfoxide [periplasm]
   Genes: k141_115_224 or k141_57_155 or k141_68_18 or k141_98_395 or k141_98_994

191. L-methionine R-oxide diffusion (extracellular)
   L-methionine-R-sulfoxide [extracellular space] <-> L-methionine-R-sulfoxide [periplasm]
   Genes: k141_115_224 or k141_57_155 or k141_68_18 or k141_98_395 or k141_98_994

192. L-methionine transport via diffusion (extracellular to periplasm)
   L-Methionine [extracellular space] <-> L-Methionine [periplasm]
   Genes: k141_115_224 or k141_57_155 or k141_68_18 or k141_98_395 or k141_98_994

193. Magnesium (Mg+2) transport via diffusion (extracellular to periplasm)
   Magnesium [extracellular space] <-> Magnesium [periplasm]
   Genes: k141_115_224 or k141_57_155 or k141_68_18 or k141_98_395 or k141_98_994

194. S-methyl-L-methionine transport via diffusion (extracellular to periplasm)
   S-Methyl-L-methionine [extracellular space] <-> S-Methyl-L-methionine [periplasm]
   Genes: k141_115_224 or k141_57_155 or k141_68_18 or k141_98_395 or k141_98_994

195. Mannitol transport via diffusion (extracellular to periplasm)
   D-Mannitol [extracellular space] <-> D-Mannitol [periplasm]
   Genes: k141_115_224 or k141_57_155 or k141_68_18 or k141_98_395 or k141_98_994

196. Manganese (Mn+2) transport via diffusion (extracellular to periplasm)
   Manganese [extracellular space] <-> Manganese [periplasm]
   Genes: k141_115_224 or k141_57_155 or k141_68_18 or k141_98_395 or k141_98_994

197. Molybdate transport via diffusion (extracellular to periplasm)
   Molybdate [extracellular space] <-> Molybdate [periplasm]
   Genes: k141_115_224 or k141_57_155 or k141_68_18 or k141_98_395 or k141_98_994

198. Methanesulfonate transport via diffusion (extracellular to periplasm)
   Methanesulfonate [extracellular space] <-> Methanesulfonate [periplasm]
   Genes: k141_115_224 or k141_57_155 or k141_68_18 or k141_98_395 or k141_98_994

199. Nitrious oxide transport via diffusion (extracellular to periplasm)
   Nitrous oxide [extracellular space] <-> Nitrous oxide [periplasm]
   Genes: k141_115_224 or k141_57_155 or k141_68_18 or k141_98_395 or k141_98_994

200. Nicotinic acid transport via diffusion (extracellular to periplasm)
   Nicotinate [extracellular space] <-> Nicotinate [periplasm]
   Genes: k141_115_224 or k141_57_155 or k141_68_18 or k141_98_395 or k141_98_994

201. Sodium transport via diffusion (extracellular to periplasm)
   Sodium [extracellular space] <-> Sodium [periplasm]
   Genes: k141_115_224 or k141_57_155 or k141_68_18 or k141_98_395 or k141_98_994

202. Ammonia transport via diffusion (extracellular to periplasm)
   Ammonium [extracellular space] <-> Ammonium [periplasm]
   Genes: k141_115_224 or k141_57_155 or k141_68_18 or k141_98_395 or k141_98_994 (can also be spontaneous)

203. Nickel transport via diffusion (extracellular to periplasm)
   Nickel [extracellular space] <-> Nickel [periplasm]
   Genes: k141_115_224 or k141_57_155 or k141_68_18 or k141_98_395 or k141_98_994

204. NMN transport via diffusion (extracellular to periplasm)
   NMN [extracellular space] <-> NMN [periplasm]
   Genes: k141_115_224 or k141_57_155 or k141_68_18 or k141_98_395 or k141_98_994

205. Nitrite transport via diffusion (extracellular to periplasm)
   Nitrite [extracellular space] <-> Nitrite [periplasm]
   Genes: k141_115_224 or k141_57_155 or k141_68_18 or k141_98_395 or k141_98_994

206. Nitrate transport via diffusion (extracellular to periplasm)
   Nitrate [extracellular space] <-> Nitrate [periplasm]
   Genes: k141_115_224 or k141_57_155 or k141_68_18 or k141_98_395 or k141_98_994

207. Nitric oxide transport via diffusion (extracellular to periplasm)
   Nitric oxide [extracellular space] <-> Nitric oxide [periplasm]
   Genes: k141_115_224 or k141_57_155 or k141_68_18 or k141_98_395 or k141_98_994

208. Superoxide anion transport via diffusion (extracellular to periplasm)
   Superoxide anion [extracellular space] <-> Superoxide anion [periplasm]
   Genes: k141_115_224 or k141_57_155 or k141_68_18 or k141_98_395 or k141_98_994

209. Oxygen transport via diffusion (extracellular to periplasm)
   O2 [extracellular space] <-> O2 [periplasm]
   Genes: k141_115_224 or k141_57_155 or k141_68_18 or k141_98_395 or k141_98_994 (can also be spontaneous)

210. Oxaloacetate transport via diffusion extracellular to periplasm, EC 5.3.2.2
   Oxaloacetate [extracellular space] <-> Oxaloacetate [periplasm]
   Genes: k141_115_224 or k141_68_18 or k141_98_395 or k141_98_994

211. Octanoate transport via diffusion (extracellular to periplasm)
   Octanoate (n-C8:0) [extracellular space] <-> Octanoate (n-C8:0) [periplasm]
   Genes: k141_115_224 or k141_57_155 or k141_68_18 or k141_98_395 or k141_98_994

212. Ornithine transport via diffusion (extracellular to periplasm)
   Ornithine [extracellular space] <-> Ornithine [periplasm]
   Genes: k141_115_224 or k141_57_155 or k141_68_18 or k141_98_395 or k141_98_994

213. Orotate transport via diffusion (extracellular to periplasm)
   Orotate [extracellular space] <-> Orotate [periplasm]
   Genes: k141_115_224 or k141_57_155 or k141_68_18 or k141_98_395 or k141_98_994

214. Phenethylacetaldehyde transport via diffusion (extracellular to periplasm)
   Phenylacetaldehyde [extracellular space] <-> Phenylacetaldehyde [periplasm]
   Genes: k141_115_224 or k141_57_155 or k141_68_18 or k141_98_395 or k141_98_994

215. Phenethylamine transport via diffusion (extracellular to periplasm)
   Phenethylamine [extracellular space] <-> Phenethylamine [periplasm]
   Genes: k141_115_224 or k141_57_155 or k141_68_18 or k141_98_395 or k141_98_994

216. Phosphoenolpyruvate transport via diffusion extracellular to periplasm
   Phosphoenolpyruvate [extracellular space] <-> Phosphoenolpyruvate [periplasm]
   Genes: k141_115_224 or k141_68_18 or k141_98_395 or k141_98_994

217. L-phenylalanine transport via diffusion (extracellular to periplasm)
   L-Phenylalanine [extracellular space] <-> L-Phenylalanine [periplasm]
   Genes: k141_115_224 or k141_57_155 or k141_68_18 or k141_98_395 or k141_98_994

218. Phosphate transport via diffusion (extracellular to periplasm)
   Phosphate [extracellular space] <-> Phosphate [periplasm]
   Genes: k141_115_224 or k141_57_155 or k141_68_18 or k141_98_395 or k141_98_994

219. Pantothenate transport via diffusion (extracellular to periplasm)
   (R)-Pantothenate [extracellular space] <-> (R)-Pantothenate [periplasm]
   Genes: k141_115_224 or k141_57_155 or k141_68_18 or k141_98_395 or k141_98_994

220. Propanal transport via diffusion (extracellular to periplasm)
   Propanal [extracellular space] <-> Propanal [periplasm]
   Genes: k141_115_224 or k141_57_155 or k141_68_18 or k141_98_395 or k141_98_994

221. Propionate transport via diffusion
   Propionate (n-C3:0) [extracellular space] <-> Propionate (n-C3:0) [periplasm]
   Genes: k141_115_224 or k141_57_155 or k141_68_18 or k141_98_395 or k141_98_994

222. 3-phenylpropionate transport via diffusion (extracellular to periplasm)
   Phenylpropanoate [extracellular space] <-> Phenylpropanoate [periplasm]
   Genes: k141_115_224 or k141_57_155 or k141_68_18 or k141_98_395 or k141_98_994

223. Phosphonate transport via diffusion (extracellular to periplasm)
   Phosphonate [extracellular space] <-> Phosphonate [periplasm]
   Genes: k141_115_224 or k141_57_155 or k141_68_18 or k141_98_395 or k141_98_994

224. L-Prolinylglycine transport via diffusion (extracellular to periplasm)
   L-Prolinylglycine [extracellular space] <-> L-Prolinylglycine [periplasm]
   Genes: k141_115_224 or k141_57_155 or k141_68_18 or k141_98_395 or k141_98_994

225. L-proline transport via diffusion (extracellular to periplasm)
   L-Proline [extracellular space] <-> L-Proline [periplasm]
   Genes: k141_115_224 or k141_57_155 or k141_68_18 or k141_98_395 or k141_98_994

226. Phospho-L-serine transport via diffusion (extracellular to periplasm)
   O-Phospho-L-serine [extracellular space] <-> O-Phospho-L-serine [periplasm]
   Genes: k141_115_224 or k141_57_155 or k141_68_18 or k141_98_395 or k141_98_994

227. Pseudouridine transport via diffusion (extracellular to periplasm)
   Pseudouridine [extracellular space] <-> Pseudouridine [periplasm]
   Genes: k141_115_224 or k141_68_18 or k141_98_395 or k141_98_994

228. Putrescine transport via diffusion (extracellular to periplasm)
   Putrescine [extracellular space] <-> Putrescine [periplasm]
   Genes: k141_115_224 or k141_57_155 or k141_68_18 or k141_98_395 or k141_98_994

229. Pyridoxamine transport via diffusion (extracellular)
   Pyridoxamine [extracellular space] <-> Pyridoxamine [periplasm]
   Genes: k141_115_224 or k141_68_18 or k141_98_395 or k141_98_994

230. Pyridoxine transport via diffusion (extracellular)
   Pyridoxine [extracellular space] <-> Pyridoxine [periplasm]
   Genes: k141_115_224 or k141_68_18 or k141_98_395 or k141_98_994

231. Pyridoxal transport via diffusion (extracellular)
   Pyridoxal [extracellular space] <-> Pyridoxal [periplasm]
   Genes: k141_115_224 or k141_68_18 or k141_98_395 or k141_98_994

232. Pyruvate transport via diffusion (extracellular to periplasm)
   Pyruvate [extracellular space] <-> Pyruvate [periplasm]
   Genes: k141_115_224 or k141_57_155 or k141_68_18 or k141_98_395 or k141_98_994

233. Quinate transport via diffusion (extracellular to periplasm)
   Quinate [extracellular space] <-> Quinate [periplasm]
   Genes: k141_115_224 or k141_68_18 or k141_98_395 or k141_98_994

234. Ribose 5-phosphate transport via diffusion (extracellular to periplasm)
   Alpha-D-Ribose 5-phosphate [extracellular space] <-> Alpha-D-Ribose 5-phosphate [periplasm]
   Genes: k141_115_224 or k141_57_155 or k141_68_18 or k141_98_395 or k141_98_994

235. Raffinose transport transport via diffusion extracellular to periplasm
   Raffinose [extracellular space] <-> Raffinose [periplasm]
   Genes: k141_115_224 or k141_68_18 or k141_98_395 or k141_98_994

236. Ribose transport via diffusion (extracellular to periplasm)
   D-Ribose [extracellular space] <-> D-Ribose [periplasm]
   Genes: k141_115_224 or k141_57_155 or k141_68_18 or k141_98_395 or k141_98_994

237. L-rhamnose transport via diffusion (extracellular to periplasm)
   L-Rhamnose [extracellular space] <-> L-Rhamnose [periplasm]
   Genes: k141_115_224 or k141_57_155 or k141_68_18 or k141_98_395 or k141_98_994

238. Salmochelin SX via diffusion extracellular to periplasm
   Salmochelin-SX [extracellular space] <-> Salmochelin-SX [periplasm]
   Genes: k141_115_224 or k141_68_18 or k141_98_395 or k141_98_994

239. D-sorbitol transport via diffusion (extracellular to periplasm)
   D-Sorbitol [extracellular space] <-> D-Sorbitol [periplasm]
   Genes: k141_115_224 or k141_57_155 or k141_68_18 or k141_98_395 or k141_98_994

240. Selenate transport via diffusion (extracellular to periplasm)
   Selenate [extracellular space] <-> Selenate [periplasm]
   Genes: k141_115_224 or k141_68_18 or k141_98_395 or k141_98_994

241. L-serine transport via diffusion (extracellular to periplasm)
   L-Serine [extracellular space] <-> L-Serine [periplasm]
   Genes: k141_115_224 or k141_57_155 or k141_68_18 or k141_98_395 or k141_98_994

242. Shikimate transport via diffusion (extracellular to periplasm)
   Shikimate [extracellular space] <-> Shikimate [periplasm]
   Genes: k141_115_224 or k141_57_155 or k141_68_18 or k141_98_395 or k141_98_994

243. Selenite transport via diffusion (extracellular to periplasm)
   Selenite [extracellular space] <-> Selenite [periplasm]
   Genes: k141_115_224 or k141_68_18 or k141_98_395 or k141_98_994

244. Sulfite transport via diffusion (extracellular to periplasm)
   Sulfite [extracellular space] <-> Sulfite [periplasm]
   Genes: k141_115_224 or k141_57_155 or k141_68_18 or k141_98_395 or k141_98_994

245. Sulfate transport via diffusion (extracellular to periplasm)
   Sulfate [extracellular space] <-> Sulfate [periplasm]
   Genes: k141_115_224 or k141_57_155 or k141_68_18 or k141_98_395 or k141_98_994

246. Spermidine transport via diffusion (extracellular to periplasm)
   Spermidine [extracellular space] <-> Spermidine [periplasm]
   Genes: k141_115_224 or k141_57_155 or k141_68_18 or k141_98_395 or k141_98_994

247. Succinate transport via diffusion (extracellular to periplasm)
   Succinate [extracellular space] <-> Succinate [periplasm]
   Genes: k141_115_224 or k141_57_155 or k141_68_18 or k141_98_395 or k141_98_994

248. Sucrose transport transport via diffusion (extracellular to periplasm)
   Sucrose [extracellular space] <-> Sucrose [periplasm]
   Genes: k141_115_224 or k141_64_203 or k141_68_18 or k141_98_395 or k141_98_994

249. Sucrose transport via permease
   Sucrose [periplasm] -> Sucrose [cytosol]
   Genes: k141_115_149

250. Sulfoaceate transport via diffusion (extracellular to periplasm)
   Sulfoacetate [extracellular space] <-> Sulfoacetate [periplasm]
   Genes: k141_115_224 or k141_57_155 or k141_68_18 or k141_98_395 or k141_98_994

251. D Tagatose transport via diffusion extracellular to periplasm
   D-Tagatose [extracellular space] <-> D-Tagatose [periplasm]
   Genes: k141_115_224 or k141_68_18 or k141_98_395 or k141_98_994

252. D-tartrate transport via diffusion (extracellular to periplasm)
   D-tartrate [extracellular space] <-> D-tartrate [periplasm]
   Genes: k141_115_224 or k141_68_18 or k141_98_395 or k141_98_994

253. Tartrate transport via diffusion (extracellular to periplasm)
   L-tartrate [extracellular space] <-> L-tartrate [periplasm]
   Genes: k141_115_224 or k141_57_155 or k141_68_18 or k141_98_395 or k141_98_994

254. Taurine transport via diffusion (extracellular to periplasm)
   Taurine [extracellular space] <-> Taurine [periplasm]
   Genes: k141_115_224 or k141_57_155 or k141_68_18 or k141_98_395 or k141_98_994

255. Thiocyanate transport via diffusion (extracellular to periplasm)
   Thiocyanate [extracellular space] <-> Thiocyanate [periplasm]
   Genes: k141_115_224 or k141_57_155 or k141_68_18 or k141_98_395 or k141_98_994

256. Tetrathionate transport via diffusion extracellular to periplasm
   Tetrathionate [extracellular space] <-> Tetrathionate [periplasm]
   Genes: k141_115_224 or k141_68_18 or k141_98_395 or k141_98_994

257. Thymidine transport via diffusion (extracellular to periplasm)
   Thymidine [extracellular space] <-> Thymidine [periplasm]
   Genes: k141_115_224 or k141_57_155 or k141_68_18 or k141_98_395 or k141_98_994

258. Thiamine transport via diffusion (extracellular to periplasm)
   Thiamin [extracellular space] <-> Thiamin [periplasm]
   Genes: k141_115_224 or k141_57_155 or k141_68_18 or k141_98_395 or k141_98_994

259. Phospho-L-threonine transport via diffusion (extracellular to periplasm)
   L-Threonine O-3-phosphate [extracellular space] <-> L-Threonine O-3-phosphate [periplasm]
   Genes: k141_115_224 or k141_57_155 or k141_68_18 or k141_98_395 or k141_98_994

260. L-threonine transport via diffusion (extracellular to periplasm)
   L-Threonine [extracellular space] <-> L-Threonine [periplasm]
   Genes: k141_115_224 or k141_57_155 or k141_68_18 or k141_98_395 or k141_98_994

261. Thymine transport via diffusion (extracellular to periplasm)
   Thymine [extracellular space] <-> Thymine [periplasm]
   Genes: k141_115_224 or k141_57_155 or k141_68_18 or k141_98_395 or k141_98_994

262. Trimethylamine N-oxide transport via diffusion (extracellular to periplasm)
   Trimethylamine N-oxide [extracellular space] <-> Trimethylamine N-oxide [periplasm]
   Genes: k141_115_224 or k141_57_155 or k141_68_18 or k141_98_395 or k141_98_994

263. Trimethylamine transport via diffusion (extracellular to periplasm)
   Trimethylamine [extracellular space] <-> Trimethylamine [periplasm]
   Genes: k141_115_224 or k141_57_155 or k141_68_18 or k141_98_395 or k141_98_994

264. Trehalose transport via diffusion (extracellular to periplasm)
   Trehalose [extracellular space] <-> Trehalose [periplasm]
   Genes: k141_115_224 or k141_57_155 or k141_68_18 or k141_98_395 or k141_98_994

265. L-tryptophan transport via diffusion (extracellular to periplasm)
   L-Tryptophan [extracellular space] <-> L-Tryptophan [periplasm]
   Genes: k141_115_224 or k141_57_155 or k141_68_18 or k141_98_395 or k141_98_994

266. Thiosulfate transport via diffusion (extracellular to periplasm)
   Thiosulfate [extracellular space] <-> Thiosulfate [periplasm]
   Genes: k141_115_224 or k141_57_155 or k141_68_18 or k141_98_395 or k141_98_994

267. Tetracycline transport via diffusion (extracellular to periplasm)
   Tetracycline [extracellular space] <-> Tetracycline [periplasm]
   Genes: k141_115_224 or k141_68_18 or k141_98_395 or k141_98_994

268. Tyramine transport via diffusion (extracellular to periplasm)
   Tyramine [extracellular space] <-> Tyramine [periplasm]
   Genes: k141_115_224 or k141_57_155 or k141_68_18 or k141_98_395 or k141_98_994

269. Phopho-L-tyrosine transport via diffusion (extracellular to periplasm)
   Phosphotyrosine [extracellular space] <-> Phosphotyrosine [periplasm]
   Genes: k141_115_224 or k141_57_155 or k141_68_18 or k141_98_395 or k141_98_994

270. L-tyrosine transport via diffusion (extracellular to periplasm)
   L-Tyrosine [extracellular space] <-> L-Tyrosine [periplasm]
   Genes: k141_115_224 or k141_57_155 or k141_68_18 or k141_98_395 or k141_98_994

271. UDP-N-acetyl-D-glucosamine transport via diffusion (extracellular to periplasm)
   UDP-N-acetyl-D-glucosamine [extracellular space] <-> UDP-N-acetyl-D-glucosamine [periplasm]
   Genes: k141_115_224 or k141_57_155 or k141_68_18 or k141_98_395 or k141_98_994

272. UDP-N-acetyl-D-galactosamine transport via diffusion (extracellular to periplasm)
   UDP-N-acetyl-D-galactosamine [extracellular space] <-> UDP-N-acetyl-D-galactosamine [periplasm]
   Genes: k141_115_224 or k141_57_155 or k141_68_18 or k141_98_395 or k141_98_994

273. UDPgalactose transport via diffusion (extracellular to periplasm)
   UDPgalactose [extracellular space] <-> UDPgalactose [periplasm]
   Genes: k141_115_224 or k141_57_155 or k141_68_18 or k141_98_395 or k141_98_994

274. UDP-D-glucuronate transport via diffusion (extracellular to periplasm)
   UDP-D-glucuronate [extracellular space] <-> UDP-D-glucuronate [periplasm]
   Genes: k141_115_224 or k141_57_155 or k141_68_18 or k141_98_395 or k141_98_994

275. UDPglucose transport via diffusion (extracellular to periplasm)
   UDPglucose [extracellular space] <-> UDPglucose [periplasm]
   Genes: k141_115_224 or k141_57_155 or k141_68_18 or k141_98_395 or k141_98_994

276. UMP transport via diffusion (extracellular to periplasm)
   UMP [extracellular space] <-> UMP [periplasm]
   Genes: k141_115_224 or k141_57_155 or k141_68_18 or k141_98_395 or k141_98_994

277. Uric acid transport
   Urate [extracellular space] <-> Urate [periplasm]
   Genes: k141_115_224 or k141_68_18 or k141_98_395 or k141_98_994

278. Uracil transport via diffusion (extracellular to periplasm)
   Uracil [extracellular space] <-> Uracil [periplasm]
   Genes: k141_115_224 or k141_57_155 or k141_68_18 or k141_98_395 or k141_98_994

279. Urea transport via diffusion (extracellular to periplasm)
   Urea [extracellular space] <-> Urea [periplasm]
   Genes: k141_115_224 or k141_57_155 or k141_68_18 or k141_98_395 or k141_98_994

280. L-valine transport via diffusion (extracellular to periplasm)
   L-Valine [extracellular space] <-> L-Valine [periplasm]
   Genes: k141_115_224 or k141_57_155 or k141_68_18 or k141_98_395 or k141_98_994

281. Xanthine transport via diffusion (extracellular to periplasm)
   Xanthine [extracellular space] <-> Xanthine [periplasm]
   Genes: k141_115_224 or k141_57_155 or k141_68_18 or k141_98_395 or k141_98_994

282. XMP transport via diffusion (extracellular to periplasm)
   Xanthosine 5'-phosphate [extracellular space] <-> Xanthosine 5'-phosphate [periplasm]
   Genes: k141_115_224 or k141_57_155 or k141_68_18 or k141_98_395 or k141_98_994

283. Xanthosine transport via diffusion (extracellular to periplasm)
   Xanthosine [extracellular space] <-> Xanthosine [periplasm]
   Genes: k141_115_224 or k141_57_155 or k141_68_18 or k141_98_395 or k141_98_994

284. L-xylulose transport via diffusion (extracellular to periplasm)
   L-Xylulose [extracellular space] <-> L-Xylulose [periplasm]
   Genes: k141_115_224 or k141_57_155 or k141_68_18 or k141_98_395 or k141_98_994

285. D-xylose transport via diffusion (extracellular to periplasm)
   D-Xylose [extracellular space] <-> D-Xylose [periplasm]
   Genes: k141_115_224 or k141_57_155 or k141_68_18 or k141_98_395 or k141_98_994

286. Zinc (Zn+2) transport via diffusion (extracellular to periplasm)
   Zinc [extracellular space] <-> Zinc [periplasm]
   Genes: k141_115_224 or k141_57_155 or k141_68_18 or k141_98_395 or k141_98_994